Cardiolipin Biosynthesis CL(10:0/i-14:0/i-19:0/25:0) (PW183040)

Organism: Homo sapiens
Category: Metabolic

Description
Cardiolipin (CL) is an important component of the inner mitochondrial membrane where it constitutes about 20% of the total lipid composition. It is essential for the optimal function of numerous enzymes that are involved in mitochondrial energy metabolism (Wikipedia). Cardiolipin biosynthesis occurs mainly in the mitochondria, but there also exists an alternative synthesis route for CDP-diacylglycerol that takes place in the endoplasmic reticulum. This second route may supplement this pathway. All membrane-localized enzymes are coloured dark green in the image. First, dihydroxyacetone phosphate (or glycerone phosphate) from glycolysis is used by the cytosolic enzyme glycerol-3-phosphate dehydrogenase [NAD(+)] to synthesize sn-glycerol 3-phosphate. Second, the mitochondrial outer membrane enzyme glycerol-3-phosphate acyltransferase esterifies an acyl-group to the sn-1 position of sn-glycerol 3-phosphate to form 1-acyl-sn-glycerol 3-phosphate (lysophosphatidic acid or LPA). Third, the enzyme 1-acyl-sn-glycerol-3-phosphate acyltransferase converts LPA into phosphatidic acid (PA or 1,2-diacyl-sn-glycerol 3-phosphate) by esterifying an acyl-group to the sn-2 position of the glycerol backbone. PA is then transferred to the inner mitochondrial membrane to continue cardiolipin synthesis. Fourth, magnesium-dependent phosphatidate cytidylyltransferase catalyzes the conversion of PA into CDP-diacylglycerol. Fifth, CDP-diacylglycerol--glycerol-3-phosphate 3-phosphatidyltransferase synthesizes phosphatidylglycerophosphate (PGP). Sixth, phosphatidylglycerophosphatase and protein-tyrosine phosphatase dephosphorylates PGP to form phosphatidylglycerol (PG). Last, cardiolipin synthase catalyzes the synthesis of cardiolipin by transferring a phosphatidyl group from a second CDP-diacylglycerol to PG. It requires a divalent metal cation cofactor.

References
PMID 16678169, PMID 21173190, PMID 22409430, PMID 16460752